AGORA2 Escherichia coli STEC H 1 8: Peptide metabolism
Organism: Escherichia coli STEC H 1 8
18 reactions and 8 genes.

1. Hydrolysis of L-alanyl-L-aspartate, EC 3.4.11.23
   L-alanyl-L-aspartate + H2O ⇌ L-alanine + L-aspartate  (cytosol)
   Genes: ECSTECH18_RS14830 or ECSTECH18_RS04510 or ECSTECH18_RS06525 or ECSTECH18_RS23975 or ECSTECH18_RS26515 or ECSTECH18_RS08960 or ECSTECH18_RS07220 or (ECSTECH18_RS08960 or ECSTECH18_RS13615)

2. Hydrolysis of L-alanyl-L-glutamine, EC 3.4.11.23
   L-alanyl-L-glutamine + H2O ⇌ L-alanine + L-glutamine  (cytosol)
   Genes: ECSTECH18_RS14830 or ECSTECH18_RS04510 or ECSTECH18_RS06525 or ECSTECH18_RS23975 or ECSTECH18_RS26515 or ECSTECH18_RS08960 or ECSTECH18_RS07220 or (ECSTECH18_RS08960 or ECSTECH18_RS13615)

3. Hydrolysis of L-alanyl-L-glutamate, EC 3.4.11.23
   L-alanyl-L-glutamate + H2O ⇌ L-alanine + L-glutamate  (cytosol)
   Genes: ECSTECH18_RS14830 or ECSTECH18_RS04510 or ECSTECH18_RS06525 or ECSTECH18_RS23975 or ECSTECH18_RS26515 or ECSTECH18_RS08960 or ECSTECH18_RS07220 or (ECSTECH18_RS08960 or ECSTECH18_RS13615)

4. Hydrolysis of L-alanylglycine, EC 3.4.11.23
   L-alanylglycine + H2O ⇌ L-alanine + Glycine  (cytosol)
   Genes: ECSTECH18_RS14830 or ECSTECH18_RS04510 or ECSTECH18_RS06525 or ECSTECH18_RS23975 or ECSTECH18_RS26515 or ECSTECH18_RS08960 or ECSTECH18_RS07220 or (ECSTECH18_RS13615 or ECSTECH18_RS08960)

5. Hydrolysis of L-alanyl-L-histidine, EC 3.4.11.23
   L-alanyl-L-histidine + H2O ⇌ L-alanine + L-histidine  (cytosol)
   Genes: ECSTECH18_RS14830 or ECSTECH18_RS04510 or ECSTECH18_RS06525 or ECSTECH18_RS23975 or ECSTECH18_RS26515 or ECSTECH18_RS08960 or ECSTECH18_RS07220 or (ECSTECH18_RS13615 or ECSTECH18_RS08960)

6. Hydrolysis of L-alanyl-L-leucine, EC 3.4.11.23
   L-alanyl-L-leucine + H2O ⇌ L-alanine + L-leucine  (cytosol)
   Genes: ECSTECH18_RS14830 or ECSTECH18_RS04510 or ECSTECH18_RS06525 or ECSTECH18_RS23975 or ECSTECH18_RS26515 or ECSTECH18_RS08960 or ECSTECH18_RS07220 or (ECSTECH18_RS08960 or ECSTECH18_RS13615)

7. Hydrolysis of L-alanyl-L-threonine, EC 3.4.11.23
   L-alanyl-L-threonine + H2O ⇌ L-alanine + L-threonine  (cytosol)
   Genes: ECSTECH18_RS14830 or ECSTECH18_RS04510 or ECSTECH18_RS06525 or ECSTECH18_RS23975 or ECSTECH18_RS26515 or ECSTECH18_RS08960 or ECSTECH18_RS07220 or (ECSTECH18_RS13615 or ECSTECH18_RS08960)

8. Hydrolysis of L-methionyl-L-alanine, EC 3.4.11.23
   H2O + L-methionyl-L-alanine ⇌ L-alanine + L-methionine  (cytosol)
   Genes: ECSTECH18_RS14830 or ECSTECH18_RS04510 or ECSTECH18_RS06525 or ECSTECH18_RS23975 or ECSTECH18_RS26515 or ECSTECH18_RS08960 or ECSTECH18_RS07220 or (ECSTECH18_RS13615 or ECSTECH18_RS08960)

9. Hydrolysis of Glycyl-L-methionine, EC 3.4.11.23
   Glycyl-L-methionine + H2O ⇌ Glycine + L-methionine  (cytosol)
   Genes: ECSTECH18_RS14830 or ECSTECH18_RS04510 or ECSTECH18_RS06525 or ECSTECH18_RS23975 or ECSTECH18_RS26515 or ECSTECH18_RS08960 or ECSTECH18_RS07220 or (ECSTECH18_RS13615 or ECSTECH18_RS08960)

10. Hydrolysis of Glycyl-L-asparagine, EC 3.4.11.23
   Glycyl-L-asparagine + H2O ⇌ L-asparagine + Glycine  (cytosol)
   Genes: ECSTECH18_RS14830 or ECSTECH18_RS04510 or ECSTECH18_RS06525 or ECSTECH18_RS23975 or ECSTECH18_RS26515 or ECSTECH18_RS08960 or ECSTECH18_RS07220 or (ECSTECH18_RS08960 or ECSTECH18_RS13615)

11. Hydrolysis of Glycyl-L-aspartate, EC 3.4.11.23
   Glycyl-L-aspartate + H2O ⇌ L-aspartate + Glycine  (cytosol)
   Genes: ECSTECH18_RS14830 or ECSTECH18_RS04510 or ECSTECH18_RS06525 or ECSTECH18_RS23975 or ECSTECH18_RS26515 or ECSTECH18_RS08960 or ECSTECH18_RS07220 or (ECSTECH18_RS13615 or ECSTECH18_RS08960)

12. Hydrolysis of Glycyl-L-glutamine, EC 3.4.11.23
   Glycyl-L-glutamine + H2O ⇌ L-glutamine + Glycine  (cytosol)
   Genes: ECSTECH18_RS14830 or ECSTECH18_RS04510 or ECSTECH18_RS06525 or ECSTECH18_RS23975 or ECSTECH18_RS26515 or ECSTECH18_RS08960 or ECSTECH18_RS07220 or (ECSTECH18_RS13615 or ECSTECH18_RS08960)

13. Hydrolysis of Glycyl-L-glutamate, EC 3.4.11.23
   Glycyl-L-glutamate + H2O ⇌ L-glutamate + Glycine  (cytosol)
   Genes: ECSTECH18_RS14830 or ECSTECH18_RS04510 or ECSTECH18_RS06525 or ECSTECH18_RS23975 or ECSTECH18_RS26515 or ECSTECH18_RS08960 or ECSTECH18_RS07220 or (ECSTECH18_RS08960 or ECSTECH18_RS13615)

14. Hydrolysis of Glycylleucine, EC 3.4.11.2
   Glycylleucine + H2O ⇌ Glycine + L-leucine  (cytosol)
   Genes: ECSTECH18_RS14830 or ECSTECH18_RS04510 or ECSTECH18_RS06525 or ECSTECH18_RS23975 or ECSTECH18_RS26515 or ECSTECH18_RS08960 or ECSTECH18_RS07220 or (ECSTECH18_RS08960 or ECSTECH18_RS13615)

15. Hydrolysis of Glycylphenylalanine, EC 3.4.11.2
   Glycylphenylalanine + H2O ⇌ Glycine + L-phenylalanine  (cytosol)
   Genes: ECSTECH18_RS14830 or ECSTECH18_RS04510 or ECSTECH18_RS06525 or ECSTECH18_RS23975 or ECSTECH18_RS26515 or ECSTECH18_RS08960 or ECSTECH18_RS07220 or (ECSTECH18_RS13615 or ECSTECH18_RS08960)

16. Hydrolysis of Prolylglycine, EC 3.4.13.18
   Glycylproline + H2O ⇌ Glycine + L-proline  (cytosol)
   Genes: ECSTECH18_RS14830 or ECSTECH18_RS04510 or ECSTECH18_RS06525 or ECSTECH18_RS23975 or ECSTECH18_RS26515 or ECSTECH18_RS08960 or ECSTECH18_RS07220 or (ECSTECH18_RS08960 or ECSTECH18_RS13615)

17. Hydrolysis of Glycyl-L-tyrosine, EC 3.4.11.23
   Glycyl-L-tyrosine + H2O ⇌ Glycine + L-tyrosine  (cytosol)
   Genes: ECSTECH18_RS14830 or ECSTECH18_RS04510 or ECSTECH18_RS06525 or ECSTECH18_RS23975 or ECSTECH18_RS26515 or ECSTECH18_RS08960 or ECSTECH18_RS07220 or (ECSTECH18_RS08960 or ECSTECH18_RS13615)

18. Gly-Cys aminopeptidase
   Gly-Cys + H2O → L-cysteine + Glycine  (cytosol)
   Genes: ECSTECH18_RS14830 or ECSTECH18_RS04510 or ECSTECH18_RS06525 or ECSTECH18_RS23975 or ECSTECH18_RS26515 or ECSTECH18_RS08960 or ECSTECH18_RS07220 or (ECSTECH18_RS13615 or ECSTECH18_RS08960)

Genes: ECSTECH18_RS14830, ECSTECH18_RS04510, ECSTECH18_RS06525, ECSTECH18_RS23975, ECSTECH18_RS26515, ECSTECH18_RS08960, ECSTECH18_RS07220, ECSTECH18_RS13615